PlantCoreMetabolism v1.3.0 (Toepfer-Lab/Anatomical_Constraints_C4): gluconeogenesis
Organism: an organism or community that the file does not name
23 reactions.

1. F16ALDOLASE-RXN:Fructose-bisphosphate aldolase, EC 4.1.2.13
   FRUCTOSE-16-DIPHOSPHATE <-> Glyceraldehyde3-phosphate + DIHYDROXY-ACETONE-PHOSPHATE  (plastid)

2. GAPOXNPHOSPHN-RXN:Glyceraldehyde 3-phosphate dehydrogenase (phosphorylating), EC 1.2.1.12
   Glyceraldehyde3-phosphate + Pi + NAD <-> H+ + NADH + 1,3-Bisphospho-D-glycerate  (plastid)

3. PHOSGLYPHOS-RXN:Phosphoglycerate kinase, EC 2.7.2.3
   0.9 ATP + 0.1 aATP + 0.1 H+ + 3-Phosphoglycerate <-> 0.2 aADP + 1,3-Bisphospho-D-glycerate + 0.8 ADP  (plastid)

4. F16ALDOLASE-RXN:Fructose-bisphosphate aldolase, EC 4.1.2.13
   FRUCTOSE-16-DIPHOSPHATE <-> DIHYDROXY-ACETONE-PHOSPHATE + Glyceraldehyde3-phosphate  (cytoplasm)

5. GAPOXNPHOSPHN-RXN:Glyceraldehyde 3-phosphate dehydrogenase (phosphorylating), EC 1.2.1.12
   Glyceraldehyde3-phosphate + 0.7 Pi + NAD + 0.3 aPi <-> 1.3 H+ + NADH + 1,3-Bisphospho-D-glycerate  (cytoplasm)

6. PHOSGLYPHOS-RXN:Phosphoglycerate kinase, EC 2.7.2.3
   0.15 H+ + 3-Phosphoglycerate + 0.65 ATP + 0.35 aATP <-> 0.5 ADP + 1,3-Bisphospho-D-glycerate + 0.5 aADP  (cytoplasm)

7. 3PGAREARR-RXN:Phosphoglycerate mutase, EC 5.4.2.1
   3-Phosphoglycerate <-> 2-PG  (plastid)

8. 2PGADEHYDRAT-RXN:Phosphopyruvate hydratase, EC 4.2.1.11
   2-PG <-> H2O + PHOSPHO-ENOL-PYRUVATE  (plastid)

9. F16BDEPHOS-RXN:Fructose-bisphosphatase, EC 3.1.3.11
   0.3 H+ + FRUCTOSE-16-DIPHOSPHATE + H2O -> FRUCTOSE-6P + 0.3 aPi + 0.7 Pi  (cytoplasm)

10. PGLUCISOM-RXN:Glucose-6-phosphate isomerase, EC 5.3.1.9
   GLC-6-P <-> FRUCTOSE-6P  (cytoplasm)

11. F16BDEPHOS-RXN:Fructose-bisphosphatase, EC 3.1.3.11
   FRUCTOSE-16-DIPHOSPHATE + H2O -> Pi + FRUCTOSE-6P  (plastid)

12. PGLUCISOM-RXN:Glucose-6-phosphate isomerase, EC 5.3.1.9
   GLC-6-P <-> FRUCTOSE-6P  (plastid)

13. 3PGAREARR-RXN:Phosphoglycerate mutase, EC 5.4.2.1
   3-Phosphoglycerate <-> 2-PG  (cytoplasm)

14. 2PGADEHYDRAT-RXN:Phosphopyruvate hydratase, EC 4.2.1.11
   2-PG <-> H2O + PHOSPHO-ENOL-PYRUVATE  (cytoplasm)

15. PEPCARBOX-RXN:Phosphoenolpyruvate carboxylase, EC 4.1.1.31
   H2CO3 + 0.3 H+ + PHOSPHO-ENOL-PYRUVATE -> 0.3 aPi + 0.7 Pi + OXALACETIC_ACID  (cytoplasm)

16. PEPCARBOXYKIN-RXN:Phosphoenolpyruvate carboxykinase (ATP), EC 4.1.1.49
   0.15 H+ + 0.65 ATP + OXALACETIC_ACID + 0.35 aATP -> PHOSPHO-ENOL-PYRUVATE + CARBON-DIOXIDE + 0.5 ADP + 0.5 aADP  (cytoplasm)

17. MALATE-DEH-RXN:Malate dehydrogenase, EC 1.1.1.37
   L-Malate + NAD <-> H+ + NADH + OXALACETIC_ACID  (cytoplasm)

18. MALIC-NADP-RXN:Malate dehydrogenase (oxaloacetate decarboxylating) (NADP+), EC 1.1.1.40
   L-Malate + NADP -> Pyruvate + CARBON-DIOXIDE + NADPH  (plastid)

19. MALIC-NADP-RXN:Malate dehydrogenase (oxaloacetate decarboxylating) (NADP+), EC 1.1.1.40
   L-Malate + NADP -> NADPH + CARBON-DIOXIDE + Pyruvate  (cytoplasm)

20. MALATE-DEH-RXN:Malate dehydrogenase, EC 1.1.1.37
   L-Malate + NAD <-> H+ + NADH + OXALACETIC_ACID  (plastid)

21. MALATE-DEH-RXN:Malate dehydrogenase, EC 1.1.1.37
   L-Malate + NAD <-> OXALACETIC_ACID + H+ + NADH  (mitochondrion)

22. MALATE-DEH-RXN:Malate dehydrogenase, EC 1.1.1.37
   L-Malate + NAD <-> H+ + NADH + OXALACETIC_ACID  (peroxisome)

23. MALIC-NAD-RXN:Malate dehydrogenase (oxaloacetate decarboxylating), EC 1.1.1.38
   L-Malate + NAD -> CARBON-DIOXIDE + Pyruvate + NADH  (mitochondrion)